AGORA2 Escherichia coli P0305260 7: Starch and sucrose metabolism
Organism: Escherichia coli P0305260 7
21 reactions and 17 genes.

- Maltose + maltotriose → D-glucose + Maltotetraose in the cytosol. Amylomaltase (maltotriose) (EC 2.4.1.25), encoded by ECP03052607_RS18435. MetaNetX MNXR94163.
- Maltose + hydrogenphosphate ⇌ beta D-Glucose 1-phosphate + D-glucose in the cytosol. Maltose phosphorylase (EC 2.4.1.8), encoded by ECP03052607_RS07515 and ECP03052607_RS07515. MetaNetX MNXR93724.
- hydrogenphosphate + Trehalose ⇌ beta D-Glucose 1-phosphate + D-glucose in the cytosol. alpha,alpha-Trehalose:orthophosphate beta-D-glucosyltransferase (EC 2.4.1.64), encoded by ECP03052607_RS07515 and ECP03052607_RS07515. MetaNetX MNXR93767.
- Maltose + Maltotetraose → D-glucose + maltopentaose in the cytosol. Amylomaltase (maltotetraose) (EC 2.4.1.25), encoded by ECP03052607_RS18435. MetaNetX MNXR94164.
- Maltose + maltopentaose → D-glucose + Maltohexaose in the cytosol. Amylomaltase (maltopentaose) (EC 2.4.1.25), encoded by ECP03052607_RS18435. MetaNetX MNXR94165.
- Maltose + Maltohexaose → D-glucose + maltoheptaose in the cytosol. Amylomaltase (maltohexaose) (EC 2.4.1.25), encoded by ECP03052607_RS18435. MetaNetX MNXR94166.
- maltoheptaose + hydrogenphosphate ⇌ D-Glucose 1-phosphate + Maltohexaose in the cytosol. Maltodextrin phosphorylase (maltoheptaose) (EC 2.4.1.1), encoded by ECP03052607_RS18440. MetaNetX MNXR39736.
- maltopentaose + hydrogenphosphate ⇌ D-Glucose 1-phosphate + Maltotetraose in the cytosol. Maltodextrin phosphorylase (maltopentaose) (EC 2.4.1.1), encoded by ECP03052607_RS18440. MetaNetX MNXR83380.
- Maltohexaose + hydrogenphosphate ⇌ D-Glucose 1-phosphate + maltopentaose in the cytosol. Maltodextrin phosphorylase (maltohexaose) (EC 2.4.1.1), encoded by ECP03052607_RS18440. MetaNetX MNXR39735.
- cellobiose + Water ⇌ 2 beta D-glucose in the cytosol. 1,4-beta-D-Glucan glucohydrolase, reversible (EC 3.2.1.21), encoded by ECP03052607_RS11825. MetaNetX MNXR14507.
- Water + Sucrose 6-phosphate → D-Fructose + D-Glucose 6-phosphate in the cytosol. beta-fructofuranosidase (EC 3.2.1.26), encoded by ECP03052607_RS24630 or ECP03052607_RS24640. MetaNetX MNXR82862.
- D-Glucose 6-phosphate + UDPglucose → proton + alpha,alpha-Trehalose 6-phosphate + UDP in the cytosol. alpha,alpha-trehalose-phosphate synthase (UDP-forming) (EC 2.4.1.15), encoded by ECP03052607_RS10360. MetaNetX MNXR69996.
- Water + alpha,alpha-Trehalose 6-phosphate → D-Glucose 6-phosphate + D-glucose in the cytosol. trehalose-6-phosphate hydrolase (EC 3.2.1.93), encoded by ECP03052607_RS22975. MetaNetX MNXR93690.
- Water + alpha,alpha-Trehalose 6-phosphate → hydrogenphosphate + Trehalose in the cytosol. trehalose-phosphatase (EC 3.1.3.12), encoded by ECP03052607_RS10365. MetaNetX MNXR5121.
- Water + Trehalose → 2 D-glucose in the cytosol. Alpha, Alpha-Trehalase (EC 3.2.1.28), encoded by ECP03052607_RS06835 or ECP03052607_RS18950. KEGG R06103; MetaNetX MNXR95163.
- ADP alpha-D-glucoside(2-) → ADP + Glycogen + proton in the cytosol. glycogen synthase (ADPGlc) (EC 2.4.1.21), encoded by ECP03052607_RS18495. MetaNetX MNXR80378.
- Glycogen + hydrogenphosphate → D-Glucose 1-phosphate in the cytosol. glycogen phosphorylase, encoded by ECP03052607_RS18440 or ECP03052607_RS18490. MetaNetX MNXR93939.
- Water + Maltose → 2 D-glucose in the cytosol. Alpha-Glucosidase (EC 3.2.1.20), encoded by ECP03052607_RS02365. KEGG R00028; MetaNetX MNXR101350.
- Water + Maltose 6-phosphate → D-Glucose 6-phosphate + D-glucose in the cytosol. maltose-6-phosphate hydrolase (EC 3.2.1.122), encoded by ECP03052607_RS20060. MetaNetX MNXR93691.
- Acetyl-CoA + Maltose ⇌ Acetyl-maltose + Coenzyme A in the cytosol. maltose O-acetyltransferase (EC 2.3.1.79), encoded by ECP03052607_RS02650. MetaNetX MNXR3392.
- Water + UDPglucose → D-Glucose 1-phosphate + 2 proton + UMP in the cytosol. UDPglucose Pyrophosphohydrolase (EC 3.6.1.45, 3.6.1.8, 3.6.1.9), encoded by ECP03052607_RS02760. KEGG R00287; MetaNetX MNXR105070.

Genes: ECP03052607_RS18435, ECP03052607_RS11825, ECP03052607_RS24630, ECP03052607_RS24640, ECP03052607_RS18440, ECP03052607_RS18490, ECP03052607_RS18495, ECP03052607_RS02365, ECP03052607_RS20060, ECP03052607_RS02650, ECP03052607_RS07515, ECP03052607_RS22975, ECP03052607_RS10365, ECP03052607_RS10360, ECP03052607_RS06835, ECP03052607_RS18950, ECP03052607_RS02760